BiGGr 562_29111, a genome-scale metabolic model of Escherichia coli (genome 562.29111): subsystems with one or two reactions
The model file names no subsystems; reactions are grouped by the subsystem or pathway that their identifiers have in BiGG, VMH, KEGG or MetaCyc, so a group may be only a fragment of its pathway.

1. inorganic diphosphatase
   water + diphosphate(3-) => hydron + 2 hydrogenphosphate  (cytosol)
   Genes: GABKBJOC_01198 or GABKBJOC_00965 or GABKBJOC_02950
Subsystem: Inorganic polyphosphates metabolism

1. malate dehydrogenase, EC 1.1.1.299, 1.1.1.37
   (S)-malate(2-) + NAD(1-) <=> hydron + NADH(2-) + oxaloacetate(2-)  (cytosol)
   Genes: GABKBJOC_01822
Subsystem: Vitamins & Cofactor Biosynthesis

1. NAD diphosphatase, EC 3.6.1.22, 3.6.1.9
   water + NAD(1-) => adenosine 5'-monophosphate(2-) + 2 hydron + NMN(-)  (cytosol)
   Genes: GABKBJOC_02640 or GABKBJOC_00878
Subsystem: Nicotinate and nicotinamide metabolism

1. UDP-N-acetylglucosamine 1-carboxyvinyltransferase
   phosphonatoenolpyruvate + UDP-N-acetyl-alpha-D-glucosamine(2-) => hydrogenphosphate + UDP-N-acetyl-3-O-(1-carboxylatovinyl)-alpha-D-glucosamine(3-)  (cytosol)
   Genes: GABKBJOC_01781
Subsystem: Cell Wall/Membrane/Envelope Metabolism

1. 6-hydroxymethyl-dihydropterin pyrophosphokinase
   2-amino-6-(hydroxymethyl)-7,8-dihydropteridin-4-ol + ATP(4-) => (2-amino-4-hydroxy-7,8-dihydropteridin-6-yl)methyl diphosphate(3-) + adenosine 5'-monophosphate(2-) + hydron  (cytosol)
   Genes: GABKBJOC_03306
Subsystem: Folate biosynthesis

1. uricase, EC 1.7.3.3
   2 water + dioxygen + 7H-purine-2,6,8-triol => 1-(5-hydroxy-2-oxo-2,3-dihydroimidazol-4-yl)urea + carbon dioxide + hydrogen peroxide  (cytosol)
Subsystem: Nucleotides and nucleic acids

1. Phosphofructokinase
   ATP(4-) + D-tagatopyranose 1-phosphate(2-) => ADP(3-) + hydron + D-tagatofuranose 1,6-bisphosphate(4-)  (cytosol)
   Genes: GABKBJOC_02173
Subsystem: Carbohydrate Metabolism

1. aspartate carbamoyltransferase, EC 2.1.3.2
   L-aspartate(1-) + carbamoyl phosphate(2-) => N-carbamoyl-L-aspartate(2-) + hydron + hydrogenphosphate  (cytosol)
   Genes: (GABKBJOC_02972 and GABKBJOC_02973) or GABKBJOC_02973
Subsystem: Pyrimidine metabolism

1. threonine synthase
   water + O-phosphonato-L-homoserine(2-) => hydrogenphosphate + L-threonine zwitterion  (cytosol)
   Genes: GABKBJOC_03167
2. histidinol-phosphatase
   water + L-histidinol phosphate(1-) => L-histidinol(1+) + hydrogenphosphate  (cytosol)
   Genes: GABKBJOC_00272
Subsystem: Amino Acid Metabolism

1. betaine-aldehyde dehydrogenase, EC 1.2.1.8
   betaine aldehyde + water + NAD(1-) => glycine betaine + 2 hydron + NADH(2-)  (cytosol)
   Genes: GABKBJOC_03527
Subsystem: Glycine, serine and threonine metabolism

1. betaine-aldehyde dehydrogenase, EC 1.2.1.8
   betaine aldehyde + water + NADP(3-) => glycine betaine + 2 hydron + NADPH(4-)  (cytosol)
   Genes: GABKBJOC_03527
Subsystem: Alternate Carbon and Nitrogen source, Amines and Polyamines Metabolism

1. a-galactosidase (melibiose), EC 3.2.1.20, 3.2.1.22
   water + melibiose => alpha-D-galactose + D-glucopyranose  (cytosol)
   Genes: GABKBJOC_02775
Subsystem: Galactose metabolism

1. phosphoribosyl-AMP cyclohydrolase, EC 3.5.4.19
   water + 1-(5-phosphonato-beta-D-ribosyl)-5'-AMP(4-) => 1-(5-phospho-beta-D-ribosyl)-5-[(5-phospho-beta-D-ribosylamino)methylideneamino]imidazole-4-carboxamide(4-)  (cytosol)
   Genes: GABKBJOC_00276
Subsystem: Amino acids and related molecules

1. catalase, EC 1.11.1.21, 1.11.1.6
   2 hydrogen peroxide => 2 water + dioxygen  (cytosol)
   Genes: GABKBJOC_05163 or GABKBJOC_02143
Subsystem: ROS Detoxification

1. choline dehydrogenase, EC 1.1.1, 1.1.1.1
   choline + NAD(1-) => betaine aldehyde + hydron + NADH(2-)  (cytosol)
   Genes: GABKBJOC_03525
Subsystem: Other Amino Acid Metabolism

1. gluconokinase, EC 2.7.1.12
   ATP(4-) + D-gluconate => 6-phosphonatooxy-D-gluconate + ADP(3-) + hydron  (cytosol)
   Genes: GABKBJOC_02023
2. tartronate semialdehyde reductase, EC 1.1.1, 1.1.1.60
   2-hydroxy-3-oxopropanoate + hydron + NADH(2-) <=> D-glycerate + NAD(1-)  (cytosol)
   Genes: GABKBJOC_03725 or GABKBJOC_01714
Subsystem: Carbohydrates and related molecules

1. Trans-aconitate methyltransferase, EC 2.1.1.144
   trans-aconitate(3-) + (S)-S-adenosyl-L-methionine => (2E)-3-(methoxycarbonyl)pent-2-enedioate(2-) + S-adenosyl-L-homocysteine zwitterion  (cytosol)
   Genes: GABKBJOC_05527
2. aconitate isomerase (spontaneous), EC 5.3.3.7
   trans-aconitate(3-) <=> cis-aconitate(3-)  (cytosol)
   Genes: none (spontaneous)
Subsystem: Alternate Carbon

1. ATP maintenance requirement, EC 3.6.1.15, 3.6.1.3, 3.6.1.5
   ATP(4-) + water => ADP(3-) + hydron + hydrogenphosphate  (cytosol)
Subsystem: Biomass and maintenance functions

1. 3-oxoadipyl-CoA thiolase, EC 2.3.1.16, 2.3.1.174
   coenzyme A(4-) + 3-oxoadipyl-CoA(5-) => acetyl-CoA(4-) + succinyl-CoA(5-)  (cytosol)
   Genes: GABKBJOC_05404
Subsystem: Benzoate degradation

1. glutathione peridoxase, EC 1.11.1.9
   2 glutathionate(1-) + hydrogen peroxide => glutathione disulfide(2-) + 2 water  (cytosol)
   Genes: GABKBJOC_05185
Subsystem: Glutathione metabolism

1. Pyridoxine:NADP+4-oxidoreductase, EC 1.1.1.65
   NADP(3-) + pyridoxine => hydron + NADPH(4-) + pyridoxal  (cytosol)
   Genes: GABKBJOC_05408
Subsystem: Vitamin B6 metabolism